One subsystem of Lactobacillus brevis strain 47f (Tjmoutinho/Lactobacillus), a genome-scale metabolic model of Levilactobacillus brevis: 7 reactions and 11 genes.
The model file names no subsystems; reactions are grouped by the subsystem or pathway that their identifiers have in BiGG, VMH, KEGG or MetaCyc, so a group may be only a fragment of its pathway.

reaction | equation | compartment | EC | gene rule | PMID
Propane-1,2-diol hydro-lyase | 1,2-Propanediol => H2O + Propanal | cytosol | 4.2.1.28 | 1580__SBML_DOT:SBML_DOT__peg_._636 or 1580__SBML_DOT:SBML_DOT__peg_._638 or 1580__SBML_DOT:SBML_DOT__peg_._637 | -
Propane-1,3-diol:NAD+ 1-oxidoreductase | NADH + H+ + Propanal <=> NAD + Optal | cytosol | 1.1.1.1, 1.1.1.202 | 1580__SBML_DOT:SBML_DOT__peg_._865 | -
ATP:propanoate phosphotransferase | ATP + Propionate <=> ADP + Propionyl phosphate | cytosol | 2.7.2.1, 2.7.2.15 | (1580__SBML_DOT:SBML_DOT__peg_._1365 or 1580__SBML_DOT:SBML_DOT__peg_._593) or 1580__SBML_DOT:SBML_DOT__peg_._650 | -
propanoyl-CoA:phosphate propanoyltransferase | Phosphate + Propionyl-CoA <=> CoA + Propionyl phosphate | cytosol | 2.3.1.-, 2.3.1.222, 2.3.1.8 | 1580__SBML_DOT:SBML_DOT__peg_._1602 | -
(S)-Methylmalonyl-CoA hydrolase | H2O + D-methylmalonyl-CoA <=> CoA + H+ + Methylmalonate | cytosol | 3.1.2.17 | 1580__SBML_DOT:SBML_DOT__peg_._1130 | -
2-Hydroxybutyrate:NAD+ oxidoreductase | NAD + 2-Hydroxybutyrate <=> NADH + H+ + 2-Oxobutyrate | cytosol | 1.1.1.27 | 1580__SBML_DOT:SBML_DOT__peg_._1924 or 1580__SBML_DOT:SBML_DOT__peg_._738 | -
propanoyl-CoA:formate C-propanoyltransferase | CoA + 2-Oxobutyrate => Formate + Propionyl-CoA | cytosol | 2.3.1.-, 2.3.1.54 | - | -

Genes: 1580__SBML_DOT:SBML_DOT__peg_._636, 1580__SBML_DOT:SBML_DOT__peg_._638, 1580__SBML_DOT:SBML_DOT__peg_._637, 1580__SBML_DOT:SBML_DOT__peg_._1602, 1580__SBML_DOT:SBML_DOT__peg_._1365, 1580__SBML_DOT:SBML_DOT__peg_._593, 1580__SBML_DOT:SBML_DOT__peg_._650, 1580__SBML_DOT:SBML_DOT__peg_._1130, 1580__SBML_DOT:SBML_DOT__peg_._865, 1580__SBML_DOT:SBML_DOT__peg_._1924, 1580__SBML_DOT:SBML_DOT__peg_._738

Subsystem: Propanoate metabolism